One subsystem of 2702.152 (emmamglass/bacterialvaginosis_interactions), a genome-scale metabolic model of Gardnerella vaginalis: 6 reactions and 11 genes.
The model file names no subsystems; reactions are grouped by the subsystem or pathway that their identifiers have in BiGG, VMH, KEGG or MetaCyc, so a group may be only a fragment of its pathway.
Gene identifiers with a prefix, such as gvg:HMPREF0421_20897, appear to be sequence matches in KEGG and can belong to other species.

1. Hexokinase, EC 2.7.1.1, 2.7.1.2
   D-Glucose + ATP <=> D-glucose-6-phosphate + ADP + H+  (cytosol)
   Genes: gvg:HMPREF0421_20897 or cazo:G3A45_06055 or art:Arth_0580 or tto:Thethe_01622 or pmo:Pmob_0855 or gvh:HMPREF9231_0053

2. 1D-myo-inositol-3-phosphate lyase (isomerizing), EC 5.5.1.4
   6-O-phosphonato-alpha-D-glucopyranose => Inositol 3-phosphate  (cytosol)
   Genes: gvh:HMPREF9231_1287

3. Myo-Inositol-1(Or 4)-Monophosphatase, EC 3.1.3.25
   H2O + Inositol 3-phosphate => Phosphate + L-Inositol  (cytosol)
   Genes: gvg:HMPREF0421_20796

4. Dttp:Alpha-D-Glucose-1-Phosphate Thymidylyltransferase, EC 2.7.7.24
   TTP + Glucose-1-phosphate <=> PPi + dTDPglucose  (cytosol)
   Genes: gvg:HMPREF0421_20399

5. Dtdp-Glucose 4,6-Dehydratase, EC 4.2.1.46
   dTDPglucose => H2O + dTDP-4-oxo-6-deoxy-D-glucose  (cytosol)
   Genes: gvg:HMPREF0421_20401

6. dTDP-4-dehydro-6-deoxy-D-glucose 3,5-epimerase, EC 5.1.3.13
   dTDP-4-oxo-6-deoxy-D-glucose <=> dTDP-4-oxo-L-rhamnose  (cytosol)
   Genes: mhos:CXR34_13810

Subsystem: Streptomycin biosynthesis